alpha-Linolenic acid metabolism in Limosilactobacillus reuteri
Subsystem of Lactobacillus reuteri strain KLR3002 (Tjmoutinho/Lactobacillus), a genome-scale metabolic model of Limosilactobacillus reuteri. It holds 3 reactions and 1 gene.
The model file names no subsystems; reactions are grouped by the subsystem or pathway that their identifiers have in BiGG, VMH, KEGG or MetaCyc, so a group may be only a fragment of its pathway.

1. rxn07680, EC 1.1.1.211, 1.1.1.35
   NAD + 3-Hydroxy-OPC8-CoA ⇌ NADH + H+ + 3-Oxo-OPC8-CoA  (cytosol)
   Genes: 1598_._299_._peg_._885

2. rxn07688, EC 1.1.1.211, 1.1.1.35
   NAD + 3-Hydroxy-OPC4-CoA ⇌ NADH + H+ + 3-Oxo-OPC4-CoA  (cytosol)
   Genes: 1598_._299_._peg_._885

3. rxn07684, EC 1.1.1.211, 1.1.1.35
   NAD + 3-Hydroxy-OPC6-CoA ⇌ NADH + H+ + 3-Oxo-OPC6-CoA  (cytosol)
   Genes: 1598_._299_._peg_._885